1-Acyl-sn-glycero-3-phosphoglycerol (N-C16:0) metabolism (SMP0682867)

Organism: Campylobacter upsaliensis
Category: Metabolite Pathway / Metabolic
Propagated by homology from SMP0653502

Summary
The metabolism of 1-Acyl-sn-glycero-3-phosphoethanolamine compounds represents a tightly coordinated sequence of biosynthetic and degradative processes that connect lipid metabolism with central carbon pathways such as glycolysis. The pathway typically begins with the formation of glycerol 3-phosphate, generated through the NADPH-dependent reduction of dihydroxyacetone phosphate (DHAP) by glycerol-3-phosphate dehydrogenase, linking the lipid pathway to glycolytic intermediates. This glycerol 3-phosphate then serves as a foundational scaffold for phospholipid biosynthesis. In the first acylation step, glycerol-3-phosphate acyltransferase transfers an acyl group from a corresponding acyl-CoA (such as lauroyl-, myristoyl-, or palmitoyl-CoA) to the sn-1 position, producing a lysophosphatidic acid (LysoPA) species. A second acyl chain, typically unsaturated, is added at the sn-2 position by 1-acylglycerol-3-phosphate O-acyltransferase, forming a fully acylated phosphatidic acid (PA). This PA is then activated by CDP-diglyceride synthetase using cytidine triphosphate (CTP) to yield CDP-diacylglycerol (CDP-DG), a key intermediate in the biosynthesis of phospholipids. Through the action of phosphatidylserine synthase, L-serine is incorporated to form phosphatidylserine (PS), which is subsequently decarboxylated by phosphatidylserine decarboxylase to produce phosphatidylethanolamine (PE). This PE can then undergo N-acylation of its ethanolamine headgroup, catalyzed by phospholipase A1, which transfers an additional acyl group (often saturated) from an acyl-CoA to form 1-Acyl-sn-glycero-3-phosphoethanolamine (N-acyl-PE). At this point, the N-acyl-PE molecule may function as a membrane-associated signaling or structural lipid. However, it can also be routed back into central metabolism. Glycerophosphoryl diester phosphodiesterase hydrolyzes the compound to yield 1-acyl-sn-glycerol 3-phosphate, ethanolamine, and a proton. The liberated ethanolamine is further catabolized by ethanolamine ammonia-lyase, which converts it into acetaldehyde and ammonia. Acetaldehyde is then oxidized by acetaldehyde dehydrogenase in the presence of NAD⁺ and Coenzyme A to form acetyl-CoA, a core metabolic intermediate that feeds directly into the TCA cycle or glycolysis via the acetyl-CoA.